AGORA2 Staphylococcus aureus subsp aureus CIG2018: Tyrosine metabolism
Organism: Staphylococcus aureus subsp aureus CIG2018
3 reactions and 5 genes.

1. prephenate dehydrogenase, EC 1.3.1.12
   NAD+ + Prephenate => 3-(4-hydroxyphenyl)pyruvate + CO2 + NADH  (cytosol)
   Genes: 931450.3.1721_15.peg
   MetaNetX MNXR4402

2. Tyrosine Transaminase, EC 2.6.1.1, 2.6.1.5, 2.6.1.57, 2.6.1.9
   2-Oxoglutarate + L-tyrosine <=> 3-(4-hydroxyphenyl)pyruvate + L-glutamate  (cytosol)
   Genes: 931450.3.1058_17.peg or 931450.3.2441_21.peg or 931450.3.639_21.peg
   KEGG R00734; MetaNetX MNXR105000

3. PrephenateNADP+ oxidoreductase(decarboxylating), EC 1.3.1.13
   NADP+ + Prephenate => 3-(4-hydroxyphenyl)pyruvate + CO2 + NADPH  (cytosol)
   Genes: DH52_RS12685
   MetaNetX MNXR4403

Genes: 931450.3.1721_15.peg, DH52_RS12685, 931450.3.1058_17.peg, 931450.3.2441_21.peg, 931450.3.639_21.peg